Fatty acid biosynthesis in Streptococcus agalactiae MRI Z1 214
Subsystem of AGORA2 Streptococcus agalactiae MRI Z1 214, a genome-scale metabolic model of Streptococcus agalactiae MRI Z1 214, version 2.01. It holds 3 reactions and 1 gene.

1. 3-Hydroxy-OPC4-CoA :NAD+ Oxidoreductase (HOPC4OR)
   3-Hydroxy-OPC4-CoA + Nicotinamide adenine dinucleotide <-> 3-Oxo-OPC4-CoA + proton + Nicotinamide adenine dinucleotide - reduced  (cytosol)
   Genes: SAG0162_RS19820

2. 3-Hydroxy-OPC6-CoA:NAD+ Oxidoreductase (HOPC6OR)
   3-Hydroxy-OPC6-CoA + Nicotinamide adenine dinucleotide <-> 3-Oxo-OPC6-CoA + proton + Nicotinamide adenine dinucleotide - reduced  (cytosol)
   Genes: SAG0162_RS19820

3. 3-Hydroxy-OPC8-CoA:NAD+ Oxidoreductase (HOPC8OR)
   3-Hydroxy-OPC8-CoA + Nicotinamide adenine dinucleotide <-> 3-Oxo-OPC8-CoA + proton + Nicotinamide adenine dinucleotide - reduced  (cytosol)
   Genes: SAG0162_RS19820